Lightreactions in an organism or community that the file does not name
Subsystem of Model Exported from COBRA Toolbox (emilpaulitz/PCM), a genome-scale metabolic model of an organism or community that the file does not name. It holds 7 reactions and 95 genes.

- H2O, water + Adenosine 5-triphosphate -> Adenosine 5-diphosphate + Orthophosphate + H+, proton in the chloroplast. ATP phosphohydrolase (EC 3.6.1.5, 3.6.1.8, 3.6.1.15, 3.6.1.-, 7.1.2.2), encoded by At1g20020 and lcl_NC_053046.1_prot_XP_003612185.1_1188.
- Adenosine 5-diphosphate [chloroplast] + Orthophosphate [chloroplast] + 4 H+, proton [thylakoidLumen] <-> H2O, water [chloroplast] + Adenosine 5-triphosphate [chloroplast] + 3 H+, proton [chloroplast]. ATPase_h (EC 3.6.3.14), encoded by (lcl_NC_003119.8_prot_YP_001381721.1_51 or lcl_NC_053043.1_prot_XP_039686227.1_184 or lcl_NC_053045.1_prot_XP_039688564.1_1278 or lcl_NC_053045.1_prot_XP_039688568.1_1308) and AtCg00130 and (lcl_NC_003119.8_prot_YP_001381723.1_53 or lcl_NC_053045.1_prot_XP_039688985.1_1307 or lcl_NC_053045.1_prot_XP_039689494.1_1277) and (lcl_NC_003119.8_prot_YP_001381724.2_54 or lcl_NC_053044.1_prot_XP_024634441.1_968 or lcl_NC_053045.1_prot_XP_039688986.1_1306) and lcl_NC_003119.8_prot_YP_001381742.1_72 and (lcl_NC_003119.8_prot_YP_001381743.1_73 or lcl_NC_053047.1_prot_XP_039682918.1_1730 or lcl_NC_053048.1_prot_XP_039683968.1_5158).
- 2 H2O, water [chloroplast] + 4 H+, proton [chloroplast] + 4 Photon [chloroplast] + 2 Plastoquinone-9 [chloroplast] -> O2, oxygen [chloroplast] + 2 Plastoquinol-9 [chloroplast] + 4 H+, proton [thylakoidLumen]. photosystem II (EC 1.10.3.9), encoded by ((lcl_NC_003119.8_prot_YP_001381746.1_76 or lcl_NC_053045.1_prot_XP_039688978.1_1295 or lcl_NC_053047.1_prot_XP_039691191.1_1414 or lcl_NC_053048.1_prot_XP_039683986.1_644) and lcl_NC_003119.8_prot_YP_001381719.1_49 and lcl_NC_003119.8_prot_YP_001381720.1_50 and lcl_NC_003119.8_prot_YP_001381730.1_60 and lcl_NC_003119.8_prot_YP_001381731.1_61 and (lcl_NC_003119.8_prot_YP_001381732.2_62 or lcl_NC_053049.1_prot_XP_039685305.1_514) and lcl_NC_003119.8_prot_YP_001381733.1_63 and lcl_NC_003119.8_prot_YP_001381714.1_44 and lcl_NC_003119.8_prot_YP_001381713.2_43 and lcl_NC_003119.8_prot_YP_001381712.1_42 and lcl_NC_003119.8_prot_YP_001381711.1_41 and (lcl_NC_003119.8_prot_YP_001381703.1_33 or lcl_NC_053045.1_prot_XP_039689495.1_1283) and lcl_NC_003119.8_prot_YP_001381702.1_32 and lcl_NC_003119.8_prot_YP_001381701.1_31 and lcl_NC_003119.8_prot_YP_001381700.1_30 and At1g06680 and At1g44575 and At1g67740 and At1g79040 and At2g06520 and At2g30570 and At3g21055 and At3g50820 and At4g05180) or ((lcl_NC_003119.8_prot_YP_001381746.1_76 or lcl_NC_053045.1_prot_XP_039688978.1_1295 or lcl_NC_053047.1_prot_XP_039691191.1_1414 or lcl_NC_053048.1_prot_XP_039683986.1_644) and lcl_NC_003119.8_prot_YP_001381719.1_49 and lcl_NC_003119.8_prot_YP_001381720.1_50 and lcl_NC_003119.8_prot_YP_001381730.1_60 and lcl_NC_003119.8_prot_YP_001381731.1_61 and (lcl_NC_003119.8_prot_YP_001381732.2_62 or lcl_NC_053049.1_prot_XP_039685305.1_514) and lcl_NC_003119.8_prot_YP_001381733.1_63 and lcl_NC_003119.8_prot_YP_001381714.1_44 and lcl_NC_003119.8_prot_YP_001381713.2_43 and lcl_NC_003119.8_prot_YP_001381712.1_42 and lcl_NC_003119.8_prot_YP_001381711.1_41 and (lcl_NC_003119.8_prot_YP_001381703.1_33 or lcl_NC_053045.1_prot_XP_039689495.1_1283) and lcl_NC_003119.8_prot_YP_001381702.1_32 and lcl_NC_003119.8_prot_YP_001381701.1_31 and lcl_NC_003119.8_prot_YP_001381700.1_30 and At1g06680 and At1g44575 and At1g67740 and At1g79040 and At2g06520 and At2g30570 and At3g21055 and At3g50820 and At4g21280) or ((lcl_NC_003119.8_prot_YP_001381746.1_76 or lcl_NC_053045.1_prot_XP_039688978.1_1295 or lcl_NC_053047.1_prot_XP_039691191.1_1414 or lcl_NC_053048.1_prot_XP_039683986.1_644) and lcl_NC_003119.8_prot_YP_001381719.1_49 and lcl_NC_003119.8_prot_YP_001381720.1_50 and lcl_NC_003119.8_prot_YP_001381730.1_60 and lcl_NC_003119.8_prot_YP_001381731.1_61 and (lcl_NC_003119.8_prot_YP_001381732.2_62 or lcl_NC_053049.1_prot_XP_039685305.1_514) and lcl_NC_003119.8_prot_YP_001381733.1_63 and lcl_NC_003119.8_prot_YP_001381714.1_44 and lcl_NC_003119.8_prot_YP_001381713.2_43 and lcl_NC_003119.8_prot_YP_001381712.1_42 and lcl_NC_003119.8_prot_YP_001381711.1_41 and (lcl_NC_003119.8_prot_YP_001381703.1_33 or lcl_NC_053045.1_prot_XP_039689495.1_1283) and lcl_NC_003119.8_prot_YP_001381702.1_32 and lcl_NC_003119.8_prot_YP_001381701.1_31 and lcl_NC_003119.8_prot_YP_001381700.1_30 and At1g06680 and At1g44575 and At1g67740 and At1g79040 and At2g06520 and At2g30570 and At3g21055 and At4g05180 and At5g66570) or ((lcl_NC_003119.8_prot_YP_001381746.1_76 or lcl_NC_053045.1_prot_XP_039688978.1_1295 or lcl_NC_053047.1_prot_XP_039691191.1_1414 or lcl_NC_053048.1_prot_XP_039683986.1_644) and lcl_NC_003119.8_prot_YP_001381719.1_49 and lcl_NC_003119.8_prot_YP_001381720.1_50 and lcl_NC_003119.8_prot_YP_001381730.1_60 and lcl_NC_003119.8_prot_YP_001381731.1_61 and (lcl_NC_003119.8_prot_YP_001381732.2_62 or lcl_NC_053049.1_prot_XP_039685305.1_514) and lcl_NC_003119.8_prot_YP_001381733.1_63 and lcl_NC_003119.8_prot_YP_001381714.1_44 and lcl_NC_003119.8_prot_YP_001381713.2_43 and lcl_NC_003119.8_prot_YP_001381712.1_42 and lcl_NC_003119.8_prot_YP_001381711.1_41 and (lcl_NC_003119.8_prot_YP_001381703.1_33 or lcl_NC_053045.1_prot_XP_039689495.1_1283) and lcl_NC_003119.8_prot_YP_001381702.1_32 and lcl_NC_003119.8_prot_YP_001381701.1_31 and lcl_NC_003119.8_prot_YP_001381700.1_30 and At1g06680 and At1g44575 and At1g67740 and At1g79040 and At2g06520 and At2g30570 and At3g21055 and At4g21280 and At5g66570).
- 2 H+, proton [chloroplast] + 2 Oxidized plastocyanin [chloroplast] + Plastoquinol-9 [chloroplast] -> 2 Reduced plastocyanin [chloroplast] + Plastoquinone-9 [chloroplast] + 4 H+, proton [thylakoidLumen]. Plastoquinol:oxidized-plastocyanin oxidoreductase (EC 7.1.1.6), no gene assigned.
- Oxidized ferredoxin + Photon + Reduced plastocyanin -> Reduced ferredoxin + Oxidized plastocyanin in the chloroplast. photosystem I (EC 1.97.1.12), encoded by ((lcl_NC_003119.8_prot_YP_001381735.1_65 or lcl_NC_053044.1_prot_XP_039688202.1_1132 or lcl_NC_053045.1_prot_XP_039688971.1_1301) and (lcl_NC_003119.8_prot_YP_001381736.1_66 or lcl_NC_053044.1_prot_XP_039688201.1_1131 or lcl_NC_053045.1_prot_XP_039688970.1_1300 or lcl_NC_053048.1_prot_XP_039683982.1_1212) and lcl_NC_003119.8_prot_YP_001381717.1_47 and lcl_NC_003119.8_prot_YP_001381708.1_38 and lcl_NC_003119.8_prot_YP_001381675.1_6 and lcl_NC_053046.1_prot_XP_003610706.1_111 and At1g08380 and lcl_NC_053042.1_prot_XP_013466249.1_1100 and At1g31330 and At1g52230 and At1g55670 and At2g20260 and At2g46820 and At4g12800 and At5g64040) or ((lcl_NC_003119.8_prot_YP_001381735.1_65 or lcl_NC_053044.1_prot_XP_039688202.1_1132 or lcl_NC_053045.1_prot_XP_039688971.1_1301) and (lcl_NC_003119.8_prot_YP_001381736.1_66 or lcl_NC_053044.1_prot_XP_039688201.1_1131 or lcl_NC_053045.1_prot_XP_039688970.1_1300 or lcl_NC_053048.1_prot_XP_039683982.1_1212) and lcl_NC_003119.8_prot_YP_001381717.1_47 and lcl_NC_003119.8_prot_YP_001381708.1_38 and lcl_NC_003119.8_prot_YP_001381675.1_6 and lcl_NC_053046.1_prot_XP_003610706.1_111 and At1g08380 and lcl_NC_053042.1_prot_XP_013466249.1_1100 and At1g31330 and At1g55670 and At2g20260 and At2g46820 and At3g16140 and At4g12800 and At5g64040) or ((lcl_NC_003119.8_prot_YP_001381735.1_65 or lcl_NC_053044.1_prot_XP_039688202.1_1132 or lcl_NC_053045.1_prot_XP_039688971.1_1301) and (lcl_NC_003119.8_prot_YP_001381736.1_66 or lcl_NC_053044.1_prot_XP_039688201.1_1131 or lcl_NC_053045.1_prot_XP_039688970.1_1300 or lcl_NC_053048.1_prot_XP_039683982.1_1212) and lcl_NC_003119.8_prot_YP_001381717.1_47 and lcl_NC_003119.8_prot_YP_001381708.1_38 and lcl_NC_003119.8_prot_YP_001381675.1_6 and lcl_NC_053046.1_prot_XP_003610706.1_111 and At1g08380 and lcl_NC_053042.1_prot_XP_013466249.1_1100 and At1g31330 and At1g52230 and At1g55670 and At2g46820 and At4g12800 and At4g28750 and At5g64040) or ((lcl_NC_003119.8_prot_YP_001381735.1_65 or lcl_NC_053044.1_prot_XP_039688202.1_1132 or lcl_NC_053045.1_prot_XP_039688971.1_1301) and (lcl_NC_003119.8_prot_YP_001381736.1_66 or lcl_NC_053044.1_prot_XP_039688201.1_1131 or lcl_NC_053045.1_prot_XP_039688970.1_1300 or lcl_NC_053048.1_prot_XP_039683982.1_1212) and lcl_NC_003119.8_prot_YP_001381717.1_47 and lcl_NC_003119.8_prot_YP_001381708.1_38 and lcl_NC_003119.8_prot_YP_001381675.1_6 and At1g08380 and lcl_NC_053042.1_prot_XP_013466249.1_1100 and At1g31330 and At1g52230 and At1g55670 and At2g20260 and At2g46820 and lcl_NC_053046.1_prot_XP_003610706.1_111 and At4g12800 and At5g64040) or ((lcl_NC_003119.8_prot_YP_001381735.1_65 or lcl_NC_053044.1_prot_XP_039688202.1_1132 or lcl_NC_053045.1_prot_XP_039688971.1_1301) and (lcl_NC_003119.8_prot_YP_001381736.1_66 or lcl_NC_053044.1_prot_XP_039688201.1_1131 or lcl_NC_053045.1_prot_XP_039688970.1_1300 or lcl_NC_053048.1_prot_XP_039683982.1_1212) and lcl_NC_003119.8_prot_YP_001381717.1_47 and lcl_NC_003119.8_prot_YP_001381708.1_38 and lcl_NC_003119.8_prot_YP_001381675.1_6 and lcl_NC_053046.1_prot_XP_003610706.1_111 and At1g08380 and lcl_NC_053042.1_prot_XP_013466249.1_1100 and At1g31330 and At1g55670 and At2g46820 and At3g16140 and At4g12800 and At4g28750 and At5g64040) or ((lcl_NC_003119.8_prot_YP_001381735.1_65 or lcl_NC_053044.1_prot_XP_039688202.1_1132 or lcl_NC_053045.1_prot_XP_039688971.1_1301) and (lcl_NC_003119.8_prot_YP_001381736.1_66 or lcl_NC_053044.1_prot_XP_039688201.1_1131 or lcl_NC_053045.1_prot_XP_039688970.1_1300 or lcl_NC_053048.1_prot_XP_039683982.1_1212) and lcl_NC_003119.8_prot_YP_001381717.1_47 and lcl_NC_003119.8_prot_YP_001381708.1_38 and lcl_NC_003119.8_prot_YP_001381675.1_6 and At1g08380 and lcl_NC_053042.1_prot_XP_013466249.1_1100 and At1g31330 and At1g55670 and At2g20260 and At2g46820 and At3g16140 and lcl_NC_053046.1_prot_XP_003610706.1_111 and At4g12800 and At5g64040) or ((lcl_NC_003119.8_prot_YP_001381735.1_65 or lcl_NC_053044.1_prot_XP_039688202.1_1132 or lcl_NC_053045.1_prot_XP_039688971.1_1301) and (lcl_NC_003119.8_prot_YP_001381736.1_66 or lcl_NC_053044.1_prot_XP_039688201.1_1131 or lcl_NC_053045.1_prot_XP_039688970.1_1300 or lcl_NC_053048.1_prot_XP_039683982.1_1212) and lcl_NC_003119.8_prot_YP_001381717.1_47 and lcl_NC_003119.8_prot_YP_001381708.1_38 and lcl_NC_003119.8_prot_YP_001381675.1_6 and At1g08380 and lcl_NC_053042.1_prot_XP_013466249.1_1100 and At1g31330 and At1g52230 and At1g55670 and At2g46820 and lcl_NC_053046.1_prot_XP_003610706.1_111 and At4g12800 and At4g28750 and At5g64040) or ((lcl_NC_003119.8_prot_YP_001381735.1_65 or lcl_NC_053044.1_prot_XP_039688202.1_1132 or lcl_NC_053045.1_prot_XP_039688971.1_1301) and (lcl_NC_003119.8_prot_YP_001381736.1_66 or lcl_NC_053044.1_prot_XP_039688201.1_1131 or lcl_NC_053045.1_prot_XP_039688970.1_1300 or lcl_NC_053048.1_prot_XP_039683982.1_1212) and lcl_NC_003119.8_prot_YP_001381717.1_47 and lcl_NC_003119.8_prot_YP_001381708.1_38 and lcl_NC_003119.8_prot_YP_001381675.1_6 and At1g08380 and lcl_NC_053042.1_prot_XP_013466249.1_1100 and At1g31330 and At1g55670 and At2g46820 and At3g16140 and lcl_NC_053046.1_prot_XP_003610706.1_111 and At4g12800 and At4g28750 and At5g64040).
- Nicotinamide adenine dinucleotide phosphate + H+, proton + 2 Reduced ferredoxin <-> Nicotinamide adenine dinucleotide phosphate - reduced + 2 Oxidized ferredoxin in the chloroplast. Ferredoxin:NADP+ oxidoreductase (EC 1.18.1.2), encoded by At1g20020 and lcl_NC_053046.1_prot_XP_003612185.1_1188.
- 6 H+, proton [chloroplast] + 2 Reduced ferredoxin [chloroplast] + Plastoquinone-9 [chloroplast] -> 2 Oxidized ferredoxin [chloroplast] + Plastoquinol-9 [chloroplast] + 4 H+, proton [thylakoidLumen]. ferredoxin---quinone oxidoreductase (H+-translocating); NDH-1L complex; 7.1.1.10 (EC 7.1.1.-), encoded by lcl_NC_003119.8_prot_YP_001381674.1_5 or lcl_NC_003119.8_prot_YP_001381676.1_7 or lcl_NC_003119.8_prot_YP_001381677.1_8 or lcl_NC_003119.8_prot_YP_001381678.1_9 or lcl_NC_003119.8_prot_YP_001381679.1_10 or lcl_NC_003119.8_prot_YP_001381680.1_11 or lcl_NC_003119.8_prot_YP_001381686.1_16 or lcl_NC_003119.8_prot_YP_001381739.1_69 or lcl_NC_003119.8_prot_YP_001381740.1_70 or lcl_NC_003119.8_prot_YP_001381741.1_71 or lcl_NC_053042.1_prot_XP_013470516.1_6155 or lcl_NC_053043.1_prot_XP_039686706.1_3965 or lcl_NC_053043.1_prot_XP_039686707.1_3964 or lcl_NC_053043.1_prot_XP_039686708.1_3963 or lcl_NC_053044.1_prot_XP_039688204.1_1134 or lcl_NC_053045.1_prot_XP_039688562.1_1274 or lcl_NC_053045.1_prot_XP_039688981.1_1294 or lcl_NC_053045.1_prot_XP_039688983.1_1298 or lcl_NC_053045.1_prot_XP_039689426.1_62 or lcl_NC_053047.1_prot_XP_039691210.1_1450 or lcl_NC_053048.1_prot_XP_024625376.2_641 or lcl_NC_053048.1_prot_XP_024625377.1_640 or lcl_NC_053048.1_prot_XP_039683458.1_1215 or lcl_NC_053048.1_prot_XP_039683987.1_643 or lcl_NC_053048.1_prot_XP_039683988.1_642.